Amino Acid Metabolism in an organism or community that the file does not name
Subsystem of NT5008 (franciscozorrilla/melanie_screen_GEMs), a genome-scale metabolic model of an organism or community that the file does not name. It holds 7 reactions and 6 genes.
The model file names no subsystems; reactions are grouped by the subsystem or pathway that their identifiers have in BiGG, VMH, KEGG or MetaCyc, so a group may be only a fragment of its pathway.

reaction | equation | compartment | EC | gene rule | PMID
CSPMDDH: Carboxyspermidine dehydrogenase | L-Aspartate 4-semialdehyde + H+ + NADPH + Putrescine -> H2O + NADP+ + Carboxyspermidine | cytosol | 1.5.1.43 | NZ_AAXG02000012_1_91 | -
CSPMDDC: Carboxynorspermidine decarboxylase | H+ + Carboxyspermidine -> CO2 + Spermidine | cytosol | 4.1.1.96 | NZ_AAXG02000012_1_90 | -
LDAPAT: LL-diaminopimelate aminotransferase | LL-2,6-Diaminoheptanedioate + 2-Oxoglutarate -> L-Glutamate + H+ + H2O + 2,3,4,5-Tetrahydrodipicolinate | cytosol | 2.6.1.83 | NZ_AAXG02000032_1_225 | -
ORNTAC: Ornithine transacetylase | N2-Acetyl-L-ornithine + L-Glutamate <-> N-Acetyl-L-glutamate + Ornithine | cytosol | 2.3.1.35 | NZ_AAXG02000013_1_84 or NZ_AAXG02000042_1_68 | -
PACCOAL2: Phenylacetate-CoA ligase (hydroxyphenylacetate) | ATP + CoA + 4-Hydroxyphenylacetate -> AMP + Diphosphate + 4 Hydroxyphenylacetyl CoA C29H42N7O18P3S | cytosol | 6.2.1.- | NZ_AAXG02000055_1_27 | -
PACCOAL3: Phenylacetate-CoA ligase (indoleacetate) | ATP + CoA + Indole 3 acetate -> AMP + Diphosphate + S-2-(indol-3-yl)acetyl-CoA | cytosol | - | NZ_AAXG02000055_1_27 | -
STPT1: Phosphoserine:homoserine phosphotransferase | L-Homoserine + O-Phospho-L-serine -> O-Phospho-L-homoserine + L-Serine | cytosol | - | - | -